One subsystem of The Consensus Genome-Scale Metabolic Model of Yeast (hongzhonglu/digital_cell_course), a genome-scale metabolic model of Saccharomyces cerevisiae S288C: 23 reactions and 12 genes.

reaction | equation | compartment | EC | gene rule | PMID
2-aceto-2-hydroxybutanoate synthase | 2-oxobutanoate + H+ + pyruvate => (S)-2-acetyl-2-hydroxybutanoate + CO2 | mitochondrion | 2.2.1.6 | (ILV6 [YCL009C] and ILV2 [YMR108W]) or ILV2 [YMR108W] | 8972574
ketol-acid reductoisomerase (2-aceto-2-hydroxybutanoate) | (S)-2-acetyl-2-hydroxybutanoate + H+ + NADPH => (2R,3R)-2,3-dihydroxy-3-methylpentanoate + NADP(+) | mitochondrion | 1.1.1.86 | ILV5 [YLR355C] | 3027658
dihydroxy-acid dehydratase (2,3-dihydroxy-3-methylpentanoate) | (2R,3R)-2,3-dihydroxy-3-methylpentanoate => (S)-3-methyl-2-oxopentanoate + H2O | mitochondrion | 4.2.1.9 | ILV3 [YJR016C] | 14576278
isoleucine transaminase | 2-oxoglutarate + L-isoleucine <=> (S)-3-methyl-2-oxopentanoate + L-glutamate | mitochondrion | 2.6.1.42 | BAT1 [YHR208W] | 8798704
leucine transaminase | 2-oxoglutarate + L-leucine <=> 4-methyl-2-oxopentanoate + L-glutamate | mitochondrion | 2.6.1.42 | BAT1 [YHR208W] | 8798704
valine transaminase, mitochondiral | 2-oxoglutarate + L-valine <=> 3-methyl-2-oxobutanoate + L-glutamate | mitochondrion | 2.6.1.42 | BAT1 [YHR208W] | 9748245
2-isopropylmalate synthase | 3-methyl-2-oxobutanoate + acetyl-CoA + H2O => 2-isopropylmalate + CoA + H+ | mitochondrion | 2.3.3.13 | LEU4 [YNL104C] | 6090272
2-oxo-4-methyl-3-carboxypentanoate decarboxylation | (2S)-2-isopropyl-3-oxosuccinate + H+ => 4-methyl-2-oxopentanoate + CO2 | mitochondrion | 2.6.1.42 | - | -
3-isopropylmalate dehydratase | (2R,3S)-3-isopropylmalate <=> 2-isopropylmaleic acid + H2O | cytoplasm | 4.2.1.33 | LEU1 [YGL009C] | 3071717
2-isopropylmalate hydratase | 2-isopropylmaleic acid + H2O <=> 2-isopropylmalate | cytoplasm | 4.2.1.33 | LEU1 [YGL009C] | 3071717
3-isopropylmalate dehydrogenase | (2R,3S)-3-isopropylmalate + NAD => (2S)-2-isopropyl-3-oxosuccinate + H+ + NADH | cytoplasm | 1.1.1.85 | LEU2 [YCL018W] | 6297759
2-oxo-4-methyl-3-carboxypentanoate decarboxylation | (2S)-2-isopropyl-3-oxosuccinate + H+ => 4-methyl-2-oxopentanoate + CO2 | cytoplasm | 2.6.1.42 | - | -
leucine transaminase | 2-oxoglutarate + L-leucine <=> 4-methyl-2-oxopentanoate + L-glutamate | cytoplasm | 2.6.1.42 | BAT2 [YJR148W] | 9748245
isoleucine transaminase | 2-oxoglutarate + L-isoleucine <=> (S)-3-methyl-2-oxopentanoate + L-glutamate | cytoplasm | 2.6.1.42 | BAT2 [YJR148W] | 8798704
valine transaminase | 2-oxoglutarate + L-valine <=> 3-methyl-2-oxobutanoate + L-glutamate | cytoplasm | 2.6.1.42 | BAT2 [YJR148W] | 9748245
2-isopropylmalate synthase | 3-methyl-2-oxobutanoate + acetyl-CoA + H2O => 2-isopropylmalate + CoA + H+ | cytoplasm | 2.3.3.13 | LEU4 [YNL104C] or LEU9 [YOR108W] | 6090272
acetolactate synthase | H+ + 2 pyruvate => 2-acetyllactic acid + CO2 | mitochondrion | 2.2.1.6 | (ILV6 [YCL009C] and ILV2 [YMR108W]) or ILV2 [YMR108W] | 8972574
acetohydroxy acid isomeroreductase | 2-acetyllactic acid + H+ + NADPH => (R)-2,3-dihydroxy-3-methylbutanoate + NADP(+) | mitochondrion | 1.1.1.86 | ILV5 [YLR355C] | 8972574
dihydroxy-acid dehydratase (2,3-dihydroxy-3-methylbutanoate) | (R)-2,3-dihydroxy-3-methylbutanoate => 3-methyl-2-oxobutanoate + H2O | mitochondrion | 4.2.1.9 | ILV3 [YJR016C] | 14576278
3-Hydroxy-2-methylpropanoyl-CoA hydrolase | H2O + 3-hydroxy-2-methylpropanoyl-CoA => CoA + H+ + 3-hydroxy-2-methylpropanoate | mitochondrion | 3.1.2.4 | EHD3 [YDR036C] | -
(S)-Methylmalonate semialdehyde:NAD+ oxidoreductase | H2O + NAD + (S)-Methylmalonate semialdehyde <=> 2 H+ + NADH + Methylmalonate | cytoplasm | 1.2.1.3 | HFD1 [YMR110C] | -
(2R,3S)-3-methylmalate:NAD+ oxidoreductase | NAD + (2R,3S)-3-methylmalate => 2-oxobutanoate + CO2 + NADH | cytoplasm | 1.1.1.-, 1.1.1.85 | - | -
(S)-3-hydroxyisobutyryl-CoA hydrolase | H2O + 3-hydroxyisobutyryl-CoA <=> CoA + H+ + 3-hydroxyisobutyrate | mitochondrion | 3.1.2.4 | EHD3 [YDR036C] | -

Subsystem: Valine, leucine and isoleucine metabolism